One subsystem of 1163739.3 (emmamglass/PATHGENN), a genome-scale metabolic model of Helicobacter pylori Shi417: 42 reactions and 11 genes.
The model file names no subsystems; reactions are grouped by the subsystem or pathway that their identifiers have in BiGG, VMH, KEGG or MetaCyc, so a group may be only a fragment of its pathway.
Gene identifiers with a prefix, such as hps:HPSH_07120, appear to be sequence matches in KEGG and can belong to other species.

reaction | equation | compartment | EC | gene rule | PMID
Fatty-Acid Synthase | (R)-3-Hydroxyoctanoyl-[acyl-carrier protein] <=> (2E)-Octenoyl-[acp] + H2O | cytosol | 2.3.1.85, 2.3.1.86, 4.2.1.58 | hps:HPSH_07120 | -
Enoyl-[Acyl-Carrier-Protein] Reductase (Nadph) (N-C8:0) | NADPH + H+ + (2E)-Octenoyl-[acp] <=> Octanoyl-ACP + NADP | cytosol | 1.3.1.10, 1.3.1.39, 2.3.1.85 | hps:HPSH_01000 | -
Trans Oct-2-Enoyl-[Acp] Reductase | NAD + Octanoyl-ACP <=> NADH + H+ + (2E)-Octenoyl-[acp] | cytosol | 1.3.1.9, 2.3.1.86 | hps:HPSH_01000 | -
3-oxo-decanoyl-[acyl-carrier protein] synthase | Octanoyl-ACP + Malonyl-acyl-carrierprotein- <=> CO2 + 3-oxodecanoyl-acp + ACP | cytosol | 2.3.1.179, 2.3.1.180, 2.3.1.41 | hhq:HPSH169_02875 | -
(3R)-3-Hydroxydecanoyl-[acyl-carrier-protein]:NADP+ oxidoreductase | NADP + (R)-3-Hydroxydecanoyl-[acyl-carrier protein] <=> 3-oxodecanoyl-acp + NADPH + H+ | cytosol | 1.1.1.100, 2.3.1.85, 2.3.1.86 | hhr:HPSH417_02690 or pmx:PERMA_1399 | -
3-oxo-hexanoyl-[acyl-carrier protein] synthase | Malonyl-acyl-carrierprotein- + Butyryl-ACP <=> CO2 + 3-Oxohexanoyl-[acp] + ACP | cytosol | 2.3.1.179, 2.3.1.180, 2.3.1.41 | hhq:HPSH169_02875 | -
3-Hydroxyhexanoyl-[Acyl-Carrier Protein] Reductase | NADP + D-3-Hydroxyhexanoyl-[acp] <=> 3-Oxohexanoyl-[acp] + NADPH | cytosol | 1.1.1.100, 2.3.1.85, 2.3.1.86 | hhr:HPSH417_02690 or pmx:PERMA_1399 | -
3-oxoacyl-[acyl-carrier-protein] synthase | Myristoyl-ACP + Malonyl-acyl-carrierprotein- <=> CO2 + 3-oxohexadecanoyl-acp + ACP | cytosol | 2.3.1.179, 2.3.1.180, 2.3.1.41 | hhq:HPSH169_02875 | -
(3R)-3-Hydroxypalmitoyl-[acyl-carrier-protein]:NADP+ oxidoreductase | NADP + 2 H+ + R-3-hydroxypalmitoyl-acyl-carrierprotein- <=> 3-oxohexadecanoyl-acp + NADPH | cytosol | 1.1.1.100, 2.3.1.85, 2.3.1.86 | hhr:HPSH417_02690 or pmx:PERMA_1399 | -
Beta-Ketoacyl-Acp Synthetase | Dodecanoyl-ACP + Malonyl-acyl-carrierprotein- <=> CO2 + 3-oxotetradecanoyl-acp + ACP | cytosol | 2.3.1.179, 2.3.1.180, 2.3.1.41 | hhq:HPSH169_02875 | -
3-Oxo-Meristoyl-[Acyl-Carrier Protein] Reductase | NADP + HMA <=> 3-oxotetradecanoyl-acp + NADPH | cytosol | 1.1.1.100, 2.3.1.85, 2.3.1.86 | hhr:HPSH417_02690 or pmx:PERMA_1399 | -
3-oxo-octanoyl-[acyl-carrier protein] synthase | H+ + Hexanoyl-ACP + Malonyl-acyl-carrierprotein- <=> CO2 + 3-oxooctanoyl-acp + ACP | cytosol | 2.3.1.179, 2.3.1.180, 2.3.1.41 | hhq:HPSH169_02875 | -
(3R)-3-Hydroxyoctanoyl-[acyl-carrier-protein]:NADP+ oxidoreductase | NADP + (R)-3-Hydroxyoctanoyl-[acyl-carrier protein] <=> 3-oxooctanoyl-acp + NADPH + H+ | cytosol | 1.1.1.100, 2.3.1.85, 2.3.1.86 | hhr:HPSH417_02690 or pmx:PERMA_1399 | -
Acetoacetyl-[Acyl-Carrier Protein] Synthase | Acetyl-ACP + Malonyl-acyl-carrierprotein- <=> CO2 + Acetoacetyl-ACP + ACP | cytosol | 2.3.1.179, 2.3.1.180, 2.3.1.41 | hhq:HPSH169_02875 | -
(3R)-3-Hydroxybutanoyl-[acyl-carrier protein]:NADP+ oxidoreductase | NADP + (R)-3-Hydroxybutanoyl-[acyl-carrier protein] <=> Acetoacetyl-ACP + NADPH | cytosol | 1.1.1.100, 2.3.1.85, 2.3.1.86 | hhr:HPSH417_02690 or pmx:PERMA_1399 | -
3-oxo-dodecanoyl-[acyl-carrier protein] synthase | Decanoyl-ACP + Malonyl-acyl-carrierprotein- <=> CO2 + 3-oxododecanoyl-acp + ACP | cytosol | 2.3.1.179, 2.3.1.180, 2.3.1.41 | hhq:HPSH169_02875 | -
3-Oxo-Dodecanoyl-[Acyl-Carrier Protein] Reductase | NADP + D-3-Hydroxydodecanoyl-[acp] <=> 3-oxododecanoyl-acp + NADPH | cytosol | 1.1.1.100, 2.3.1.85, 2.3.1.86 | hhr:HPSH417_02690 or pmx:PERMA_1399 | -
3-Oxoacyl-[Acyl-Carrier-Protein] Synthase Homolog | H+ + hexadecanoyl-acp + Malonyl-acyl-carrierprotein- <=> CO2 + ACP + 3-Oxostearoyl-[acp] | cytosol | 2.3.1.-, 2.3.1.179, 2.3.1.41 | hhq:HPSH169_02875 | -
FabD | H+ + Malonyl-CoA + ACP <=> CoA + Malonyl-acyl-carrierprotein- | cytosol | 2.3.1.39, 2.3.1.85, 2.3.1.86 | hhr:HPSH417_00430 | -
3-oxoacyl-[acyl-carrier-protein] reductase | 3-Oxostearoyl-[acp] + NADPH + H+ <=> NADP + 3-Hydroxystearoyl-[acp] | cytosol | 1.1.1.100 | hhr:HPSH417_02690 or pmx:PERMA_1399 | -
3-Hydroxyacyl-Thioester Dehydratase | 3-Hydroxystearoyl-[acp] <=> (2E)-Octadecenoyl-[acp] + H2O | cytosol | 4.2.1.- | hps:HPSH_07120 | -
Trans-Octadec-2-Enoyl-[Acyl-Carrier-Protein] Reductase | Stearoyl-[acyl-carrier protein] + NAD <=> NADH + H+ + (2E)-Octadecenoyl-[acp] | cytosol | 1.3.1.-, 1.3.1.9 | hps:HPSH_01000 | -
Fatty-Acid Synthase | D-3-Hydroxyhexanoyl-[acp] <=> (2E)-Hexenoyl-[acp] + H2O | cytosol | 2.3.1.85, 2.3.1.86, 4.2.1.58 | hps:HPSH_07120 | -
Enoyl-[Acyl-Carrier-Protein] Reductase (Nadph) (N-C6:0) | NADPH + H+ + (2E)-Hexenoyl-[acp] <=> Hexanoyl-ACP + NADP | cytosol | 1.3.1.10, 1.3.1.39, 2.3.1.85 | hps:HPSH_01000 | -
Trans Hex-2-Enoyl-[Acp]-Reductase | NAD + Hexanoyl-ACP <=> NADH + H+ + (2E)-Hexenoyl-[acp] | cytosol | 1.3.1.9, 2.3.1.86 | hps:HPSH_01000 | -
Fatty-Acid Synthase | (R)-3-Hydroxydecanoyl-[acyl-carrier protein] <=> (2E)-Decenoyl-[acp] + H2O + H+ | cytosol | 2.3.1.85, 2.3.1.86, 4.2.1.58 | hps:HPSH_07120 | -
2enoyl-acp reductase (c10:0) | Decanoyl-ACP + NAD <=> NADH + 2 H+ + (2E)-Decenoyl-[acp] | cytosol | 1.3.1.9, 2.3.1.86 | hps:HPSH_01000 | -
Enoyl-[Acyl-Carrier-Protein] Reductase (Nadph) (N-C10:0) | NADPH + 2 H+ + (2E)-Decenoyl-[acp] <=> NADP + Decanoyl-ACP | cytosol | 1.3.1.10, 2.3.1.85 | hps:HPSH_01000 | -
Crotonoyl-[Acyl-Carrier-Protein] Hydratase | (R)-3-Hydroxybutanoyl-[acyl-carrier protein] <=> But-2-enoyl-[acyl-carrier protein] + H2O | cytosol | 4.2.1.58 | hps:HPSH_07120 | -
2enoyl-acp reductase (c4:0) | Butyryl-ACP + NAD <=> NADH + 2 H+ + But-2-enoyl-[acyl-carrier protein] | cytosol | 1.3.1.9, 2.3.1.86 | hps:HPSH_01000 | -
Enoyl-[Acyl-Carrier-Protein] Reductase (Nadph) (N-C4:0) | NADPH + 2 H+ + But-2-enoyl-[acyl-carrier protein] <=> NADP + Butyryl-ACP | cytosol | 1.3.1.10 | hps:HPSH_01000 | -
Fatty-Acid Synthase | D-3-Hydroxydodecanoyl-[acp] <=> (2E)-Dodecenoyl-[acp] + H2O | cytosol | 2.3.1.85, 2.3.1.86, 4.2.1.58 | hps:HPSH_07120 | -
Trans Dodec-2-Enoyl-[Acp] Reductase | Dodecanoyl-ACP + NAD <=> NADH + 2 H+ + (2E)-Dodecenoyl-[acp] | cytosol | 1.3.1.9, 2.3.1.86 | hps:HPSH_01000 | -
Enoyl-[Acyl-Carrier-Protein] Reductase (Nadph) (N-C12:0) | NADPH + 2 H+ + (2E)-Dodecenoyl-[acp] <=> NADP + Dodecanoyl-ACP | cytosol | 1.3.1.10, 1.3.1.39, 2.3.1.85 | hps:HPSH_01000 | -
Fatty-Acid Synthase | HMA <=> (2E)-Tetradecenoyl-[acp] + H2O | cytosol | 2.3.1.85, 2.3.1.86, 4.2.1.59 | hps:HPSH_07120 | -
C-acyltransferase(decarboxylating, oxoacyl- and enoyl-reducing) | Myristoyl-ACP + NAD <=> NADH + 2 H+ + (2E)-Tetradecenoyl-[acp] | cytosol | 1.3.1.9, 2.3.1.86 | hps:HPSH_01000 | -
C-acyltransferase(decarboxylating, oxoacyl- and enoyl-reducing and | NADP + Myristoyl-ACP <=> NADPH + 2 H+ + (2E)-Tetradecenoyl-[acp] | cytosol | 1.3.1.10, 2.3.1.85 | hps:HPSH_01000 | -
Fatty-Acid Synthase | R-3-hydroxypalmitoyl-acyl-carrierprotein- + 2 H+ <=> (2E)-Hexadecenoyl-[acp] + H2O | cytosol | 2.3.1.85, 2.3.1.86, 4.2.1.61 | hps:HPSH_07120 | -
Hexadecanoyl-[Acyl-Carrier Protein:Malonyl-Coa | NADPH + H+ + (2E)-Hexadecenoyl-[acp] <=> hexadecanoyl-acp + NADP | cytosol | 1.3.1.10, 2.3.1.85 | hps:HPSH_01000 | -
2enoyl-acp reductase (c16:0) | NAD + hexadecanoyl-acp <=> NADH + H+ + (2E)-Hexadecenoyl-[acp] | cytosol | 1.3.1.9, 2.3.1.86 | hps:HPSH_01000 | -
Acyl-Coenzyme A Ligase | Palmitate + ATP + CoA => Palmitoyl-CoA + PPi + AMP + H+ | cytosol | 6.2.1.3 | ful:C4N20_00865 | -
ACCOACr | ATP + Acetyl-CoA + H2CO3 => Malonyl-CoA + ADP + Phosphate + H+ | cytosol | 6.4.1.2 | hhq:HPSH169_04835 or hhr:HPSH417_05110 or hhr:HPSH417_05115 or hps:HPSH_04090 | -

Genes: hps:HPSH_07120, ful:C4N20_00865, hhr:HPSH417_02690, pmx:PERMA_1399, hhq:HPSH169_04835, hhr:HPSH417_05110, hhr:HPSH417_05115, hps:HPSH_04090, hps:HPSH_01000, hhq:HPSH169_02875, hhr:HPSH417_00430

Subsystem: Fatty acid biosynthesis